Exchange and demand reactions in Hoylesella buccalis ATCC 35310
Subsystem of . (ModelSEED/MicrobiomeNotebooks), a genome-scale metabolic model of Hoylesella buccalis ATCC 35310. It holds 62 reactions.

Boundary reactions, extracellular, both ways: Deoxycytidine; Fe2+; Enterobactin; Thymidine; Phosphate; Formate; Zn2+; Phosphonate; H2; fe3; Fe-enterochlin; H+; Hg2+; D-Lactate; Deoxyadenosine; Methanol; Calomide; XAN; Deoxyguanosine; H2S2O3; Cl-; Cu2+; Acetate; Xylose; CO2; Sulfate; Pyruvate; H2S; Na+; Acetaldehyde; O2; L-Lysine; Cytidine; H2O; Sulfite; Pb; L-Fucose; Uracil; Deoxyuridine; PPi; K+; D-Glucose; Urea; Melibiose; Inosine; Choline; Cd2+; Uridine; Adenosine; Guanosine; Vitamin B12; Cbl; chromate; NH3; Adenine; Deoxyinosine; Tetrathionate; Ca2+; Galactose.

Boundary reactions, cytosol, leaves the system: 5'-Deoxyadenosine; Biomass; glycogen(n-1).